reduced_model_S1 (LewisLabUCSD/iCHO3K): VITAMIN B6 METABOLISM
Organism: an organism or community that the file does not name
10 reactions and 5 genes.

reaction | equation | compartment | EC | gene rule | PMID
hypothetical enyme | h2o + pyridoxamine 5'-phosphate => phosphate + pyridoxamine | cytosol | 3.1.3.74 | Phospho2 or Pdxp | -
pyridoxamine kinase | atp c10h12n5o13p3 + pyridoxamine => H+ + adp c10h12n5o10p2 + pyridoxamine 5'-phosphate | cytosol | 2.7.1.35 | Pdxk or LOC100751202 | -
pyridoxamine 5'-phosphate oxidase | h2o + o2 + pyridoxamine 5'-phosphate <=> ammonium + hydrogen peroxide + pyridoxal 5'-phosphate | cytosol | - | Pnpo | -
pyridoxine 5'-phosphate oxidase | o2 + pyridoxine 5'-phosphate <=> hydrogen peroxide + pyridoxal 5'-phosphate | cytosol | - | Pnpo | -
Pyridoxal 5-phosphate phosphatase | h2o + pyridoxal 5'-phosphate => phosphate + pyridoxal | cytosol | 3.1.3.74 | Phospho2 or Pdxp | -
pyridoxal kinase | atp c10h12n5o13p3 + pyridoxal => H+ + adp c10h12n5o10p2 + pyridoxal 5'-phosphate | cytosol | 2.7.1.35 | Pdxk or LOC100751202 | -
4-Methyl-2-oxopentanoate:lipoamide oxidoreductase(decarboxylating and acceptor-2-methylpropanoylating) | h2o + o2 + pyridoxamine => ammonium + hydrogen peroxide + pyridoxal | cytosol | - | Pnpo | -
Pyridoxine 5-phosphate phosphatase | h2o + pyridoxine 5'-phosphate => phosphate + pyridoxine | cytosol | 3.1.3.74 | Phospho2 or Pdxp | -
pyridoxine kinase | atp c10h12n5o13p3 + pyridoxine => H+ + adp c10h12n5o10p2 + pyridoxine 5'-phosphate | cytosol | 2.7.1.35 | Pdxk or LOC100751202 | -
pyridoxine oxidase | o2 + pyridoxine => hydrogen peroxide + pyridoxal | cytosol | - | Pnpo | -